L-lysine biosynthesis VI in an organism or community that the file does not name
Subsystem of GCA_001729785.1 (dienerlab/2026_strain_course), a genome-scale metabolic model of an organism or community that the file does not name. It holds 8 reactions and 9 genes.

1. ATP:L-aspartate 4-phosphotransferase, EC 2.7.2.4
   ATP + L-Aspartate <-> ADP + 4-Phospho-L-aspartate  (cytosol)
   Genes: CP017183_1_272 or CP017183_1_4194 or CP017183_1_638
   KEGG R00480; MetaNetX MNXR96085

2. L-Aspartate-4-semialdehyde:NADP+ oxidoreductase (phosphorylating), EC 1.2.1.11
   Phosphate + NADP + L-Aspartate4-semialdehyde <-> H+ + NADPH + 4-Phospho-L-aspartate  (cytosol)
   Genes: CP017183_1_3003 or CP017183_1_4015
   KEGG R02291; MetaNetX MNXR96039

3. L-Aspartate-4-semialdehyde hydro-lyase (adding pyruvate and cyclizing), EC 4.3.3.7
   Pyruvate + L-Aspartate4-semialdehyde -> H2O + H+ + (2S,4S)-4-Hydroxy-2,3,4,5-tetrahydrodipicolinate  (cytosol)
   Genes: CP017183_1_3080

4. 2,3,4,5-Tetrahydrodipicolinate:NAD+ oxidoreductase, EC 1.17.1.8
   H+ + NADH + (2S,4S)-4-Hydroxy-2,3,4,5-tetrahydrodipicolinate -> H2O + NAD + tetrahydrodipicolinate  (cytosol)
   Genes: CP017183_1_658

5. LL-2,6-diaminoheptanedioate:2-oxoglutarate aminotransferase, EC 2.6.1.83
   2-Oxoglutarate + LL-2,6-Diaminopimelate <-> H2O + H+ + L-Glutamate + tetrahydrodipicolinate  (cytosol)
   KEGG R07613; MetaNetX MNXR97144

6. 2,3,4,5-Tetrahydrodipicolinate:NADP+ oxidoreductase, EC 1.17.1.8
   H+ + NADPH + (2S,4S)-4-Hydroxy-2,3,4,5-tetrahydrodipicolinate -> H2O + NADP + tetrahydrodipicolinate  (cytosol)
   Genes: CP017183_1_658

7. LL-2,6-Diaminoheptanedioate 2-epimerase, EC 5.1.1.7
   LL-2,6-Diaminopimelate <-> meso-2,6-Diaminopimelate  (cytosol)
   Genes: CP017183_1_181
   KEGG R02735; MetaNetX MNXR97143

8. meso-2,6-diaminoheptanedioate carboxy-lyase (L-lysine-forming), EC 4.1.1.20
   H+ + meso-2,6-Diaminopimelate -> CO2 + L-Lysine  (cytosol)
   Genes: CP017183_1_3483
   KEGG R00451; MetaNetX MNXR97141

Genes: CP017183_1_3483, CP017183_1_272, CP017183_1_4194, CP017183_1_638, CP017183_1_3003, CP017183_1_4015, CP017183_1_3080, CP017183_1_181, CP017183_1_658